Organism: Homo sapiens
Category: Metabolic

## Description
A triglyceride (TG, triacylglycerol, TAG, or triacylglyceride) is an ester derived from glycerol and three fatty acids. Triglycerides are the main constituents of body fat in humans and other animals, as well as vegetable fat. They are also present in the blood to enable the bidirectional transference of adipose fat and blood glucose from the liver, and are a major component of human skin oils. (Wikipedia) De novo biosynthesis of triglycerides is also known as the phosphatidic acid pathway, and it is mainly associated with the liver and adipose tissue. All membrane-localized enzymes are coloured dark green in the image. First, dihydroxyacetone phosphate (or glycerone phosphate) from glycolysis is used by the cytosolic enzyme glycerol-3-phosphate dehydrogenase [NAD(+)] to synthesize sn-glycerol 3-phosphate. Second, the mitochondrial outer membrane enzyme glycerol-3-phosphate acyltransferase esterifies an acyl-group to the sn-1 position of sn-glycerol 3-phosphate to form 1-acyl-sn-glycerol 3-phosphate (lysophosphatidic acid or LPA). The next three steps are localized to the endoplasmic reticulum membrane. The enzyme 1-acyl-sn-glycerol-3-phosphate acyltransferase converts LPA into phosphatidic acid (1,2-diacyl-sn-glycerol 3-phosphate) by esterifying an acyl-group to the sn-2 position of the glycerol backbone. Next, magnesium-dependent phosphatidate phosphatase catalyzes the conversion of phosphatidic acid into diacylglycerol. Last, the enzyme diacylglycerol O-acyltransferase synthesizes triacylglycerol from diacylglycerol and a fatty acyl-CoA.

## Reactions
1. NADH + Dihydroxyacetone phosphate + Hydrogen Ion => NAD + Glycerol 3-phosphate; enzyme: Glycerol-3-phosphate dehydrogenase [NAD(+)], cytoplasmic (GPD1)
2. Nervonoyl-CoA + Glycerol 3-phosphate => Coenzyme A + LPA(24:1(15Z)/0:0); enzyme: Glycerol-3-phosphate acyltransferase 1, mitochondrial (GPAM)
3. Arachidonyl-CoA + LPA(24:1(15Z)/0:0) => Coenzyme A + PA(24:1(15Z)/20:4(5Z,8Z,11Z,14Z)); enzyme: 1-acyl-sn-glycerol-3-phosphate acyltransferase alpha (AGPAT1)
4. Water + PA(24:1(15Z)/20:4(5Z,8Z,11Z,14Z)) => Phosphate + DG(24:1(15Z)/20:4(5Z,8Z,11Z,14Z)/0:0); enzyme: Phosphatidate phosphatase LPIN1 (LPIN1)
5. Dihomo-gamma-Linolenoyl-CoA + DG(24:1(15Z)/20:4(5Z,8Z,11Z,14Z)/0:0) => Coenzyme A + TG(24:1(15Z)/20:4(5Z,8Z,11Z,14Z)/20:3(8Z,11Z,14Z)); enzyme: Diacylglycerol O-acyltransferase 1 (DGAT1)

## Linked pathways
Glycolysis via Dihydroxyacetone phosphate

## Proteins
Glycerol-3-phosphate acyltransferase 1, mitochondrial (GPAM, Q9HCL2); Glycerol-3-phosphate dehydrogenase [NAD(+)], cytoplasmic (GPD1, P21695); 1-acyl-sn-glycerol-3-phosphate acyltransferase alpha (AGPAT1, Q99943); Diacylglycerol O-acyltransferase 1 (DGAT1, O75907); Phosphatidate phosphatase LPIN1 (LPIN1, Q14693)

## Metabolites
Arachidonyl-CoA; Coenzyme A; DG(24:1(15Z)/20:4(5Z,8Z,11Z,14Z)/0:0); Dihomo-gamma-Linolenoyl-CoA; Dihydroxyacetone phosphate; Glycerol 3-phosphate; Hydrogen Ion; LPA(24:1(15Z)/0:0); NAD; NADH; Nervonoyl-CoA; PA(24:1(15Z)/20:4(5Z,8Z,11Z,14Z)); Phosphate; TG(24:1(15Z)/20:4(5Z,8Z,11Z,14Z)/20:3(8Z,11Z,14Z)); Water

## References
PMID 18238778, PMID 21873652, PMID 16214399, PMID 8944226, PMID 24549054, PMID 7772607, PMID 14702039, PMID 17974005

Pathway: De Novo Triacylglycerol Biosynthesis TG(24:1(15Z)/20:4(5Z,8Z,11Z,14Z)/20:3(8Z,11Z,14Z)) (SMP0037128, PW038031)